Organism: Saccharomyces cerevisiae S288C
Source: YMDB

Reactions of these enzymes among the pathway's metabolites:
1. PA(14:1(11Z)/14:1(11Z)) + Hydrogen Ion + Cytidine triphosphate => Pyrophosphate + CDP-DG(14:1(11Z)/14:1(11Z)); enzyme: Phosphatidate cytidylyltransferase (CDS1), Phosphatidate cytidylyltransferase, mitochondrial (TAM41)
2. CDP-DG(14:1(11Z)/14:1(11Z)) + Glycerol 3-phosphate => PGP(16:0/16:0) + Hydrogen Ion + Cytidine monophosphate; enzyme: CDP-diacylglycerol--glycerol-3-phosphate 3-phosphatidyltransferase (PGS1)
3. PGP(16:0/16:0) + water => phosphate + PG(16:0/16:0); enzyme: Phosphatidylglycerophosphatase GEP4, mitochondrial (GEP4)
4. PG(16:0/16:0) + CDP-DG(14:1(11Z)/24:1(11Z)) => Cytidine monophosphate + Hydrogen Ion + CL(14:1(11Z)/14:1(11Z)/14:1(11Z)/24:1(11Z)); enzyme: Cardiolipin synthase (CRD1)
5. CL(14:1(11Z)/14:1(11Z)/14:1(11Z)/24:1(11Z)) => 1-MLCL(0:0/16:0/16:0/16:0); enzyme: Cld1p (N1P9W4)
6. 2-MLCL(16:0/16:0/16:0/0:0) => CL(14:1(11Z)/14:1(11Z)/14:1(11Z)/24:1(11Z)); enzyme: Taz1p (N1NWI7)

Proteins:
Probable 1-acyl-sn-glycerol-3-phosphate acyltransferase (SLC1, YDL052C, P33333); Glycerol-3-phosphate O-acyltransferase 1 (GPT1, YBL011W, P32784); Glycerol-3-phosphate O-acyltransferase 2 (GPT2, YKR067W, P36148); Lysophospholipid acyltransferase (ALE1, YOR175C, Q08548); CDP-diacylglycerol--glycerol-3-phosphate 3-phosphatidyltransferase (PGS1, YCL004W, P25578); Phosphatidate cytidylyltransferase (CDS1, YBR029C, P38221); Cardiolipin synthase (CRD1, YDL142C, Q07560); Lipase 5 (TGL5, YOR081C, Q12043); Lipase 4 (TGL4, YKR089C, P36165); Phosphatidylglycerophosphatase GEP4, mitochondrial (GEP4, YHR100C, P38812); Taz1p (N1NWI7); Cld1p (N1P9W4); Mitochondrial distribution and morphology protein 35 (MDM35, YKL053C-A, O60200); Mitochondrial distribution and morphology protein 10 (MDM10, YAL010C, P18409); Maintenance of mitochondrial morphology protein 1 (MMM1, YLL006W, P41800); Mitochondrial distribution and morphology protein 34 (MDM34, YGL219C, P53083); Phosphatidate cytidylyltransferase, mitochondrial (TAM41, YGR046W, P53230); Protein UPS1, mitochondrial (UPS1, YLR193C, Q05776); Lysophosphatidic acid:oleoyl-CoA acyltransferase 1 (LOA1, YPR139C, Q06508); Mitochondrial distribution and morphology protein 12 (MDM12, YOL009C, Q92328)

Metabolites:
Coenzyme A; Glycerol 3-phosphate; Pyrophosphate; LPA(16:0/0:0); Cytidine triphosphate; Palmityl-CoA; Dihydroxyacetone phosphate; Cytidine monophosphate; NADPH; NADP; hexadec-2-enoyl-CoA; palmitoyl-CoA; hydron; water; phosphate; PA(16:0/16:1(9Z)); CL(14:1(11Z)/14:1(11Z)/14:1(11Z)/24:1(11Z)); 1-MLCL(0:0/16:0/16:0/16:0); 2-MLCL(16:0/16:0/16:0/0:0); CDP-DG(14:1(11Z)/14:1(11Z)); CDP-DG(14:1(11Z)/24:1(11Z)); PA(14:1(11Z)/14:1(11Z)); PGP(16:0/16:0); PG(16:0/16:0); Glycerone phosphate

Pathway: Cardiolipin Biosynthesis CL(14:1(11Z)/14:1(11Z)/14:1(11Z)/24:1(11Z)) (PW009333)